Organism: Mus musculus
Category: Metabolic
Propagated by homology from PW022162

Description:
A triglyceride (TG, triacylglycerol, TAG, or triacylglyceride) is an ester derived from glycerol and three fatty acids. Triglycerides are the main constituents of body fat in humans and other animals, as well as vegetable fat. They are also present in the blood to enable the bidirectional transference of adipose fat and blood glucose from the liver, and are a major component of human skin oils (Wikipedia). De novo biosynthesis of triglycerides is also known as the phosphatidic acid pathway, and it is mainly associated with the liver and adipose tissue. All membrane-localized enzymes are coloured dark green in the image. First, dihydroxyacetone phosphate (or glycerone phosphate) from glycolysis is used by the cytosolic enzyme glycerol-3-phosphate dehydrogenase [NAD(+)] to synthesize sn-glycerol 3-phosphate. Second, the mitochondrial outer membrane enzyme glycerol-3-phosphate acyltransferase esterifies an acyl-group to the sn-1 position of sn-glycerol 3-phosphate to form 1-acyl-sn-glycerol 3-phosphate (lysophosphatidic acid or LPA). The next three steps are localized to the endoplasmic reticulum membrane. The enzyme 1-acyl-sn-glycerol-3-phosphate acyltransferase converts LPA into phosphatidic acid (1,2-diacyl-sn-glycerol 3-phosphate) by esterifying an acyl-group to the sn-2 position of the glycerol backbone. Next, magnesium-dependent phosphatidate phosphatase catalyzes the conversion of phosphatidic acid into diacylglycerol. Last, the enzyme diacylglycerol O-acyltransferase synthesizes triacylglycerol from diacylglycerol and a fatty acyl-CoA.

Proteins:
Diacylglycerol O-acyltransferase 1 (Dgat1, Q9Z2A7); Glycerol-3-phosphate acyltransferase 1, mitochondrial (Gpam, Q61586); Phosphatidate phosphatase LPIN1 (Lpin1, Q91ZP3); 1-acyl-sn-glycerol-3-phosphate acyltransferase beta (Agpat2, Q8K3K7); Glycerol-3-phosphate dehydrogenase [NAD(+)], cytoplasmic (Gpd1, P13707)

Metabolites:
Coenzyme A; DG(16:1(9Z)/24:0/0:0); Dihydroxyacetone phosphate; Glycerol 3-phosphate; Hydrogen Ion; LPA(16:1(9Z)/0:0); NAD; NADH; Nervonoyl-CoA; PA(16:1(9Z)/24:0); Palmitoleyl-CoA; Phosphate; TG(16:1(9Z)/24:0/24:1(15Z)); Tetracosanoyl-CoA; Water

Reactions and transport:
1. NADH + Dihydroxyacetone phosphate + Hydrogen Ion => NAD + Glycerol 3-phosphate; catalyst: Glycerol-3-phosphate dehydrogenase [NAD(+)], cytoplasmic (Gpd1)
2. Palmitoleyl-CoA + Glycerol 3-phosphate => Coenzyme A + LPA(16:1(9Z)/0:0); catalyst: Glycerol-3-phosphate acyltransferase 1, mitochondrial (Gpam)
3. Transport: LPA(16:1(9Z)/0:0) [Mitochondrial Outer Membrane] => LPA(16:1(9Z)/0:0) [Endoplasmic Reticulum Membrane]
4. Tetracosanoyl-CoA + LPA(16:1(9Z)/0:0) => Coenzyme A + PA(16:1(9Z)/24:0); catalyst: 1-acyl-sn-glycerol-3-phosphate acyltransferase beta (Agpat2)
5. Water + PA(16:1(9Z)/24:0) => DG(16:1(9Z)/24:0/0:0) + Phosphate; catalyst: Phosphatidate phosphatase LPIN1 (Lpin1)
6. Nervonoyl-CoA + DG(16:1(9Z)/24:0/0:0) => Coenzyme A + TG(16:1(9Z)/24:0/24:1(15Z)); catalyst: Diacylglycerol O-acyltransferase 1 (Dgat1)

Linked pathways:
Glycolysis via Dihydroxyacetone phosphate

References:
PMID 8944226

Pathway: De Novo Triacylglycerol Biosynthesis TG(16:1(9Z)/24:0/24:1(15Z)) (SMP0065795, PW066805)